Coenzyme B12 Biosynthesis in an organism or community that the file does not name
Subsystem of 2015_08_27_model (marichards/methanococcus), a genome-scale metabolic model of an organism or community that the file does not name. It holds 27 reactions and 19 genes.

1. precorrin-6Y:NADP+ oxidoreductase, EC 1.3.1.54
   NADP + Precorrin_6B ⇌ H + Precorrin_6A + NADPH  (cytosol)
   Genes: mmp0599

2. Nicotinate-nucleotide:dimethylbenzimidazole, EC 2.4.2.21
   Dimethylbenzimidazole + Nicotinate_ribonucleotide ⇌ H + Niacin + alpha-Ribazole_5'-phosphate  (cytosol)
   Genes: mmp0338

3. alpha-ribazole 5-phosphate phosphatase, EC 3.1.3.73
   H2O + alpha-Ribazole_5'-phosphate → H + Phosphate + alpha-Ribazole  (cytosol)

4. sirohydrochlorin cobalt-lyase, EC 4.99.1.3
   Sirohydrochlorin + Co2 + H2 ⇌ Cobalt-precorrin_2  (cytosol)
   Genes: mmp0164

5. S-adenosyl-L-methionine:cobalt-factor-II C20-methyltransferase, EC 2.1.1.151
   S-Adenosyl-L-methionine + Cobalt-precorrin_2 ⇌ H + S-Adenosyl-homocysteine + Cobalt-precorrin_3  (cytosol)
   Genes: mmp0319

6. precorrin-3B C17-methyltransferase, EC 2.1.1.131
   S-Adenosyl-L-methionine + Cobalt-precorrin_3 ⇌ H + S-Adenosyl-homocysteine + Cobalt-precorrin_4  (cytosol)
   Genes: mmp0953

7. cobalt-precorrin-4 methyltransferase, EC 2.1.1.133
   S-Adenosyl-L-methionine + Cobalt-precorrin_4 ⇌ Cobalt-precorrin_5 + S-Adenosyl-homocysteine  (cytosol)
   Genes: mmp1662

8. rxn07586, EC 3.7.1.12
   H2O + Cobalt-precorrin_5 ⇌ H + Cobalt-precorrin_5B + Acetaldehyde  (cytosol)
   Genes: mmp1591

9. rxn07587, EC 2.1.1.195
   Cobalt-precorrin_5B + S-Adenosyl-L-methionine ⇌ H + S-Adenosyl-homocysteine + Cobalt-precorrin_6  (cytosol)
   Genes: mmp1203

10. precorrin-6A reductase, EC 1.3.1.54
   H + NADPH + Cobalt-precorrin_6 ⇌ NADP + Cobalt-precorrin_6B  (cytosol)
   Genes: mmp0599

11. rxn07588, EC 2.1.1.-, 2.1.1.132
   S-Adenosyl-L-methionine + Cobalt-precorrin_6B ⇌ H + S-Adenosyl-homocysteine + Cobalt-precorrin_7  (cytosol)
   Genes: mmp1227

12. rxn07589, EC 2.1.1.196
   S-Adenosyl-L-methionine + Cobalt-precorrin_7 ⇌ CO2 + S-Adenosyl-homocysteine + Cobalt-precorrin_8  (cytosol)
   Genes: mmp1221

13. precorrin-8X methylmutase, EC 5.4.1.2
   Cobalt-precorrin_8 ⇌ Cobyrinate  (cytosol)
   Genes: mmp0330

14. rxn06979, EC 6.3.1.-
   2 H2O + 2 ATP + 2 L-Glutamine + Cobyrinate ⇌ 2 H + 2 Phosphate + 2 ADP + 2 L-Glutamate + Cob(II)yrinate_diamide  (cytosol)
   Genes: mmp1478 or mmp1477 or mmp0028

15. cob(II)yrinic acid-a,c-diamide:FMN oxidoreductase, EC 1.16.8.1
   2 Cob(II)yrinate_diamide + FMNH2 → 2 H + FMN + 2 Cob(I)yrinate_diamide  (cytosol)
   Genes: mmp0115

16. Hydrogenobyrinate  <=> Hydrogenobyrinate a,c diamide
   H2O + 2 ATP + 2 L-Glutamine + Hydrogenobyrinate ⇌ 2 ADP + PPi + 2 L-Glutamate + Hydrogenobyrinate_diamide  (cytosol)
   Genes: mmp1478 or mmp1477 or mmp0028

17. S-Adenosyl-L-methionine:precorrin-4 C20-methyltransferase, EC 2.1.1.130
   H + Precorrin_2 + S-Adenosyl-L-methionine ⇌ S-Adenosyl-homocysteine + Precorrin_3A  (cytosol)
   Genes: mmp0319

18. S-Adenosyl-L-methionine:1-precorrin-6Y C5,15-methyltransferase, EC 2.1.1.132
   Precorrin_6B + 2 S-Adenosyl-L-methionine ⇌ 2 H + CO2 + 2 S-Adenosyl-homocysteine + Precorrin_8  (cytosol)
   Genes: mmp1227 or mmp1221

19. S-adenosyl-L-methionine:precorrin-4 C11 methyltransferase, EC 2.1.1.133
   S-Adenosyl-L-methionine + Precorrin_4 ⇌ H + S-Adenosyl-homocysteine + Precorrin_5  (cytosol)
   Genes: mmp1662

20. S-Adenosyl-L-methionine:uroporphyrin-III C-methyltransferase, EC 2.1.1.107
   2 S-Adenosyl-L-methionine + UroporphyrinogenIII ⇌ 2 H + 2 S-Adenosyl-homocysteine + Precorrin_2  (cytosol)
   Genes: mmp0966

21. S-Adenosyl-L-methionine:precorrin-3B C17-methyltransferase, EC 2.1.1.131
   S-Adenosyl-L-methionine + Precorrin_3B ⇌ 2 H + S-Adenosyl-homocysteine + Precorrin_4  (cytosol)
   Genes: mmp0953

22. L-threonine-O-3-phosphate carboxy-lyase, EC 4.1.1.81
   H + L-Threonine_phosphate → CO2 + R-1-Aminopropan-2-yl_phosphate  (cytosol)
   Genes: mmp0231

23. ATP:cobinamide Cobeta-adenosyltransferase, EC 2.5.1.17
   ATP + H2 + Cobinamide → 2 H + Triphosphate + Adenosyl_cobinamide  (cytosol)

24. Adenosyl cobinamide kinase, EC 2.7.1.156
   ATP + Adenosyl_cobinamide → H + ADP + Adenosyl_cobinamide_phosphate  (cytosol)

25. Adenosyl cobinamide phosphate guanyltransferase, EC 2.7.7.62
   H + GTP + Adenosyl_cobinamide_phosphate → PPi + Adenosylcobinamide-GDP  (cytosol)

26. adenosylcobyric acid:(R)-1-aminopropan-2-ol ligase (ADP-forming), EC 6.3.1.10
   H + Phosphate + ADP + Adenosyl_cobinamide → ATP + Adenosylcobyric_acid + 1-Aminopropan-2-ol  (cytosol)
   Genes: mmp0951

27. adenosylcobyric acid synthase (glutamine-hydrolysing), EC 6.3.5.10
   4 H2O + 4 ATP + 4 L-Glutamine + Adenosyl_cobyrinate_diamide → 4 H + 4 Phosphate + 4 ADP + 4 L-Glutamate + Adenosylcobyric_acid  (cytosol)
   Genes: mmp1215